Pathway: Biosynthesis of cofactors - Desulforapulum autotrophicum (part 2 of 2)
KEGG pathway dat01240
Organism: Desulforapulum autotrophicum (Prokaryotes > Bacteria > Thermodesulfobacteriota > Desulforapulum)
Projected from a reference pathway through KEGG orthologs, so not all of it need apply to this organism.

Cobalamin biosynthesis, aerobic, uroporphyrinogen III => precorrin 2 => cobyrinate a,c-diamide (module M00925, partly present)
(1) Uroporphyrinogen III => Precorrin 2. Reaction R03194 (hemD), as in step 1 of module M00924.
(2) Precorrin 2 => Precorrin 3A. S-Adenosyl-L-methionine + Precorrin 2 <=> S-Adenosyl-L-homocysteine + Precorrin 3A + H+ (R03948, EC 2.1.1.130). Catalysed by precorrin-2/cobalt-factor-2 C20-methyltransferase: cbiL.
(3) Precorrin 3A => Precorrin 3B. Reaction R05217. No gene is listed for this step.
(4) Precorrin 3B => Precorrin 4. Reaction R05180. No gene is listed for this step.
(5) Precorrin 4 => Precorrin 5. S-Adenosyl-L-methionine + Precorrin 4 <=> S-Adenosyl-L-homocysteine + Precorrin 5 (R05181, EC 2.1.1.133). Catalysed by precorrin-4/cobalt-precorrin-4 C11-methyltransferase: cobM.
(6) Precorrin 5 => Precorrin 6X. Reaction R05219. No gene is listed for this step.
(7) Precorrin 6X => Precorrin 6Y. Reaction R05150. No gene is listed for this step.
(8) Precorrin 6Y => Precorrin 8X. 2 S-Adenosyl-L-methionine + Precorrin 6Y <=> 2 S-Adenosyl-L-homocysteine + Precorrin 8X + CO2 (R05149, EC 2.1.1.132). Catalysed by precorrin-6B C5,15-methyltransferase / cobalt-precorrin-6B C5,C15-methyltransferase: cobL.
(9) Precorrin 8X <=> Hydrogenobyrinate (R05177, EC 5.4.99.61). Catalysed by precorrin-8X/cobalt-precorrin-8 methylmutase: cbiC.
(10) Hydrogenobyrinate => Hydrogenobyrinate a,c diamide. Hydrogenobyrinate + 2 L-Glutamine + 2 ATP + 2 H2O <=> Hydrogenobyrinate a,c diamide + 2 Orthophosphate + 2 L-Glutamate + 2 ADP (R05224, EC 6.3.5.9). Catalysed by cobyrinic acid a,c-diamide synthase: cbiA1, cbiA2.
(11) Hydrogenobyrinate a,c diamide => Cob(II)yrinate a,c diamide. Reaction R05227. No gene is listed for this step.

Ubiquinone biosynthesis, prokaryotes, chorismate (+ polyprenyl-PP) => ubiquinol (module M00117, partly present)
(1) Chorismate <=> 4-Hydroxybenzoate. Reaction R01302. No gene is listed for this step.
(2) 4-Hydroxybenzoate + all-trans-Polyprenyl diphosphate => 4-Hydroxy-3-polyprenylbenzoate. all-trans-Polyprenyl diphosphate + 4-Hydroxybenzoate <=> 4-Hydroxy-3-polyprenylbenzoate + Diphosphate (R05000, EC 2.5.1.39). Catalysed by 4-hydroxybenzoate polyprenyltransferase: ubiA (HRM2_45950).
(3) 4-Hydroxy-3-polyprenylbenzoate => 2-Polyprenylphenol. 2-Polyprenylphenol + CO2 <=> 4-Hydroxy-3-polyprenylbenzoate (R04985, EC 4.1.1.98). Catalysed by 4-hydroxy-3-polyprenylbenzoate decarboxylase: vdcC (HRM2_28770); flavin prenyltransferase: HRM2_45960.
(4) 2-Polyprenylphenol => 2-Polyprenyl-6-hydroxyphenol. Reaction R08768. No gene is listed for this step.
(5) 2-Polyprenyl-6-hydroxyphenol => 2-Polyprenyl-6-methoxyphenol. 2-Polyprenyl-6-hydroxyphenol + S-Adenosyl-L-methionine <=> 2-Polyprenyl-6-methoxyphenol + S-Adenosyl-L-homocysteine (R08769, EC 2.1.1.222). Catalysed by 2-polyprenyl-6-hydroxyphenyl methylase / 3-demethylubiquinone-9 3-methyltransferase: ubiG (HRM2_14570).
(6) 2-Polyprenyl-6-methoxyphenol => 2-Methoxy-6-all-trans-polyprenyl-1,4-benzoquinol. Reaction R12658. No gene is listed for this step.
(7) 2-Methoxy-6-all-trans-polyprenyl-1,4-benzoquinol => 5-Methoxy-2-methyl-3-(all-trans-polyprenyl)benzene-1,4-diol. S-Adenosyl-L-methionine + 2-Methoxy-6-all-trans-polyprenyl-1,4-benzoquinol <=> S-Adenosyl-L-homocysteine + 5-Methoxy-2-methyl-3-(all-trans-polyprenyl)benzene-1,4-diol (R09737, EC 2.1.1.201). Catalysed by demethylmenaquinone methyltransferase / 2-methoxy-6-polyprenyl-1,4-benzoquinol methylase: ubiE3 (HRM2_11420), ubiE4 (HRM2_15170).
(8) 5-Methoxy-2-methyl-3-(all-trans-polyprenyl)benzene-1,4-diol => 3-Demethylubiquinol. Reaction R12067. No gene is listed for this step.
(9) 3-Demethylubiquinol => Ubiquinol. S-Adenosyl-L-methionine + 3-Demethylubiquinol <=> S-Adenosyl-L-homocysteine + Ubiquinol (R12657, EC 2.1.1.64). Catalysed by 2-polyprenyl-6-hydroxyphenyl methylase / 3-demethylubiquinone-9 3-methyltransferase: ubiG.

Menaquinone biosynthesis, futalosine pathway (module M00930, partly present)
(1) Chorismate => 3-[(1-Carboxyvinyl)oxy]benzoate. Chorismate <=> 3-[(1-Carboxyvinyl)oxy]benzoate + H2O (R10666, EC 4.2.1.151). Catalysed by chorismate dehydratase: HRM2_33130.
(2) 3-[(1-Carboxyvinyl)oxy]benzoate => 6-Amino-6-deoxyfutalosine. Reaction R10667. No gene is listed for this step.
(3) 6-Amino-6-deoxyfutalosine => Futalosine. 6-Amino-6-deoxyfutalosine + H2O <=> Futalosine + Ammonia (R10695, EC 3.5.4.40). Catalysed by aminodeoxyfutalosine deaminase: HRM2_33140.
(4) Futalosine => Dehypoxanthine futalosine. Futalosine + H2O <=> Dehypoxanthine futalosine + Hypoxanthine (R08587, EC 3.2.2.26). Catalysed by futalosine hydrolase: HRM2_27040.
(5) Dehypoxanthine futalosine => Cyclic dehypoxanthine futalosine. Dehypoxanthine futalosine + S-Adenosyl-L-methionine <=> Cyclic dehypoxanthine futalosine + 5'-Deoxyadenosine + L-Methionine (R08588, EC 1.21.98.1). Catalysed by cyclic dehypoxanthinyl futalosine synthase: fbiC1 (HRM2_33150).
(6) Cyclic dehypoxanthine futalosine => 1,4-Dihydroxy-6-naphthoate. Cyclic dehypoxanthine futalosine <=> 1,4-Dihydroxy-6-naphthoate + Glycerone (R08589, EC 4.1.99.29). Catalysed by 5,8-dihydroxy-2-naphthoate synthase: HRM2_33090.

Molybdenum cofactor biosynthesis, GTP => molybdenum cofactor (module M00880, partly present)
(1) GTP => (8S)-3',8-Cyclo-7,8-dihydroguanosine 5'-triphosphate. GTP + S-Adenosyl-L-methionine + Reduced acceptor <=> (8S)-3',8-Cyclo-7,8-dihydroguanosine 5'-triphosphate + 5'-Deoxyadenosine + L-Methionine + Acceptor (R09394, EC 4.1.99.22). Catalysed by GTP 3',8-cyclase: moaA1 (HRM2_14270), moaA2 (HRM2_35970).
(2) (8S)-3',8-Cyclo-7,8-dihydroguanosine 5'-triphosphate => Precursor Z. (8S)-3',8-Cyclo-7,8-dihydroguanosine 5'-triphosphate + H2O <=> Precursor Z + Diphosphate (R11372, EC 4.6.1.17). Catalysed by cyclic pyranopterin monophosphate synthase: moaC (HRM2_09240).
(3) Precursor Z => Molybdopterin. Reaction R09395. No gene is listed for this step.
(4) Molybdopterin => Adenylated molybdopterin. ATP + Molybdopterin <=> Diphosphate + Adenylated molybdopterin (R09726, EC 2.7.7.75). Catalysed by molybdopterin adenylyltransferase: moaB (HRM2_09200).
(5) Adenylated molybdopterin => Molybdoenzyme molybdenum cofactor. Adenylated molybdopterin + Molybdate <=> Molybdoenzyme molybdenum cofactor + AMP + H2O (R09735, EC 2.10.1.1). Catalysed by molybdopterin molybdotransferase: moeA1 (HRM2_02690), moeA2 (HRM2_02700).

Pantothenate biosynthesis, valine/L-aspartate => pantothenate (module M00119, partly present)
(1) L-Valine <=> 3-Methyl-2-oxobutanoic acid. L-Valine + 2-Oxoglutarate <=> 3-Methyl-2-oxobutanoic acid + L-Glutamate (R01214, EC 2.6.1.42). Catalysed by branched-chain amino acid aminotransferase: HRM2_10750, ilvE (HRM2_24560).
(2) 3-Methyl-2-oxobutanoic acid => 2-Dehydropantoate. 5,10-Methylenetetrahydrofolate + 3-Methyl-2-oxobutanoic acid + H2O <=> Tetrahydrofolate + 2-Dehydropantoate (R01226, EC 2.1.2.11). Catalysed by 3-methyl-2-oxobutanoate hydroxymethyltransferase: panB (HRM2_02530).
(3) 2-Dehydropantoate => (R)-Pantoate. Reaction R02472. No gene is listed for this step.
(4) New starting compound: L-Aspartate => beta-Alanine. Reaction R00489. No gene is listed for this step.
(5) (R)-Pantoate + beta-Alanine => Pantothenate. ATP + (R)-Pantoate + beta-Alanine <=> AMP + Diphosphate + Pantothenate (R02473, EC 6.3.2.1). Catalysed by pantoate--beta-alanine ligase: panC (HRM2_04770).

Further reactions
1,4-Dihydroxy-2-naphthoyl-CoA => 1,4-Dihydroxy-2-naphthoate. 1,4-Dihydroxy-2-naphthoyl-CoA + H2O <=> 1,4-Dihydroxy-2-naphthoate + CoA (R07262, EC 3.1.2.28). Catalysed by 1,4-dihydroxy-2-naphthoyl-CoA hydrolase: HRM2_06020.
3-Ketoglutaryl-[acp] methyl ester => 3-Hydroxyglutaryl-[acp] methyl ester. 3-Ketoglutaryl-[acp] methyl ester + NADPH + H+ <=> 3-Hydroxyglutaryl-[acp] methyl ester + NADP+ (R10116, EC 1.1.1.100). Catalysed by 3-oxoacyl-[acyl-carrier protein] reductase: fabG4 (HRM2_25710), fabG5 (HRM2_25940).
3-Ketopimeloyl-[acp] methyl ester => 3-Hydroxypimeloyl-[acp] methyl ester. 3-Ketopimeloyl-[acp] methyl ester + NADPH + H+ <=> 3-Hydroxypimeloyl-[acp] methyl ester + NADP+ (R10120, EC 1.1.1.100). Catalysed by 3-oxoacyl-[acyl-carrier protein] reductase: fabG4, fabG5.
4-Amino-2-methyl-5-(phosphooxymethyl)pyrimidine => 4-Amino-5-hydroxymethyl-2-methylpyrimidine diphosphate. ATP + 4-Amino-2-methyl-5-(phosphooxymethyl)pyrimidine <=> ADP + 4-Amino-5-hydroxymethyl-2-methylpyrimidine diphosphate (R04509, EC 2.7.4.7). Catalysed by hydroxymethylpyrimidine/phosphomethylpyrimidine kinase: HRM2_04290.
4-Amino-5-hydroxymethyl-2-methylpyrimidine diphosphate + 2-(2-Carboxy-4-methylthiazol-5-yl)ethyl phosphate => Thiamin monophosphate. 4-Amino-5-hydroxymethyl-2-methylpyrimidine diphosphate + 2-(2-Carboxy-4-methylthiazol-5-yl)ethyl phosphate <=> Thiamin monophosphate + Diphosphate + CO2 (R10712, EC 2.5.1.3). Catalysed by thiamine-phosphate pyrophosphorylase: thiE (HRM2_15370).
Demethylmenaquinol => Menaquinol. Demethylmenaquinol + S-Adenosyl-L-methionine <=> Menaquinol + S-Adenosyl-L-homocysteine (R09736, EC 2.1.1.163). Catalysed by demethylmenaquinone methyltransferase / 2-methoxy-6-polyprenyl-1,4-benzoquinol methylase: ubiE3, ubiE4.
Nicotinate D-ribonucleotide => Deamino-NAD+. ATP + Nicotinate D-ribonucleotide <=> Diphosphate + Deamino-NAD+ (R03005, EC 2.7.7.18). Catalysed by nicotinate-nucleotide adenylyltransferase: HRM2_31750.
Deamino-NAD+ => NAD+. ATP + Deamino-NAD+ + L-Glutamine + H2O <=> AMP + Diphosphate + NAD+ + L-Glutamate (R00257, EC 6.3.5.1). Catalysed by NAD+ synthase (glutamine-hydrolysing): nadE (HRM2_37420).
6-(Hydroxymethyl)-7,8-dihydropterin => Dihydropteroate. 6-(Hydroxymethyl)-7,8-dihydropterin + 4-Aminobenzoate <=> Dihydropteroate + H2O (R03066, EC 2.5.1.15). Catalysed by dihydropteroate synthase: folP (HRM2_05050).
6-Hydroxymethyl-7,8-dihydropterin diphosphate => Dihydropteroate. 6-Hydroxymethyl-7,8-dihydropterin diphosphate + 4-Aminobenzoate <=> Diphosphate + Dihydropteroate (R03067, EC 2.5.1.15). Catalysed by dihydropteroate synthase: folP.
Dihydropteroate => Dihydrofolate. ATP + Dihydropteroate + L-Glutamate <=> ADP + Orthophosphate + Dihydrofolate (R02237, EC 6.3.2.12, 6.3.2.17). Catalysed by dihydrofolate synthase / folylpolyglutamate synthase: folC (HRM2_17030).
Dihydrofolate <=> Tetrahydrofolate. Tetrahydrofolate + NAD+ <=> Dihydrofolate + NADH + H+ (R00936, EC 1.5.1.3). Catalysed by dihydrofolate reductase: folA (HRM2_08780).
Dihydrofolate <=> Tetrahydrofolate. Tetrahydrofolate + NADP+ <=> Dihydrofolate + NADPH + H+ (R00939, EC 1.5.1.3). Catalysed by dihydrofolate reductase: folA.
D-Glucose 1-phosphate => UDP-glucose. UTP + D-Glucose 1-phosphate <=> Diphosphate + UDP-glucose (R00289, EC 2.7.7.9). Catalysed by UTP--glucose-1-phosphate uridylyltransferase: gtaB (HRM2_42540).
UDP-glucose => UDP-glucuronate. UDP-glucose + H2O + 2 NAD+ <=> UDP-glucuronate + 2 NADH + 2 H+ (R00286, EC 1.1.1.22). Catalysed by UDPglucose 6-dehydrogenase: ugd (HRM2_29740).
Thiamin monophosphate => Thiamine. Thiamin monophosphate + H2O <=> Thiamine + Orthophosphate (R02135, EC 3.1.3.1). Catalysed by alkaline phosphatase: phoA (HRM2_01880).
Thiamine => Thiamin diphosphate. ATP + Thiamine <=> AMP + Thiamin diphosphate (R00619, EC 2.7.6.2). Catalysed by thiamine pyrophosphokinase: thiN (HRM2_18060).
Dethiobiotin => Biotin. Dethiobiotin + Sulfur donor + 2 S-Adenosyl-L-methionine + 2 e- + 2 H+ <=> Biotin + 2 L-Methionine + 2 5'-Deoxyadenosine (R01078, EC 2.8.1.6). Catalysed by biotin synthase: bioB1 (HRM2_01530).
(5-Formylfuran-3-yl)methyl phosphate => [5-(Aminomethyl)furan-3-yl]methyl phosphate. (5-Formylfuran-3-yl)methyl phosphate + L-Alanine <=> [5-(Aminomethyl)furan-3-yl]methyl phosphate + Pyruvate (R11038, EC 2.6.1.108). Catalysed by (5-formylfuran-3-yl)methyl phosphate transaminase: aspC2 (HRM2_10800).
3-Aminopropanal => beta-Alanine. 3-Aminopropanal + NAD+ + H2O <=> beta-Alanine + NADH + H+ (R00904, EC 1.2.1.3). Catalysed by aldehyde dehydrogenase (NAD+): HRM2_11640.
7,8-Dihydroneopterin 3'-triphosphate => 7,8-Dihydroneopterin. 7,8-Dihydroneopterin 3'-triphosphate + 3 H2O <=> 7,8-Dihydroneopterin + 3 Orthophosphate (R04620, EC 3.1.3.1). Catalysed by alkaline phosphatase: phoA.
Chorismate => 4-Amino-4-deoxychorismate. Chorismate + L-Glutamine <=> 4-Amino-4-deoxychorismate + L-Glutamate (R01716, EC 2.6.1.85). Catalysed by para-aminobenzoate synthetase component II: pabA (HRM2_08100); para-aminobenzoate synthetase component I: pabB (HRM2_08090).
Phylloquinone => Phylloquinol. Phylloquinone + NADH + H+ <=> Phylloquinol + NAD+ (R03816, EC 1.6.5.2). Catalysed by NAD(P)H dehydrogenase (quinone): nuoF (HRM2_16600).
GTP => 7,8-Dihydroneopterin 3'-triphosphate. GTP + H2O <=> 7,8-Dihydroneopterin 3'-triphosphate + Formate (R00424, EC 3.5.4.16). Catalysed by GTP cyclohydrolase IB: HRM2_30340.
7,8-Dihydroneopterin 3'-triphosphate => 6-Pyruvoyltetrahydropterin. 7,8-Dihydroneopterin 3'-triphosphate <=> 6-Pyruvoyltetrahydropterin + Triphosphate (R04286, EC 4.2.3.12). Catalysed by 6-pyruvoyltetrahydropterin/6-carboxytetrahydropterin synthase: ptpS (HRM2_11440).
4-Methyl-5-(2-phosphooxyethyl)thiazole + 4-Amino-5-hydroxymethyl-2-methylpyrimidine diphosphate => Thiamin monophosphate. 4-Amino-5-hydroxymethyl-2-methylpyrimidine diphosphate + 4-Methyl-5-(2-phosphooxyethyl)thiazole <=> Diphosphate + Thiamin monophosphate (R03223, EC 2.5.1.3). Catalysed by thiamine-phosphate pyrophosphorylase: thiE.
Menaquinone => Menaquinol. Menaquinone + H+ + NADH <=> Menaquinol + NAD+ (R02964, EC 1.6.5.2). Catalysed by NAD(P)H dehydrogenase (quinone): nuoF.
NAD+ => NADP+. ATP + NAD+ <=> ADP + NADP+ (R00104, EC 2.7.1.23). Catalysed by NAD+ kinase: ppnK (HRM2_02800).
6-Hydroxymethyl-7,8-dihydropterin diphosphate => N-[(7,8-Dihydropterin-6-yl)methyl]-4-(beta-D-ribofuranosyl)aniline 5'-phosphate. 6-Hydroxymethyl-7,8-dihydropterin diphosphate + 4-(beta-D-Ribofuranosyl)aniline 5'-phosphate <=> N-[(7,8-Dihydropterin-6-yl)methyl]-4-(beta-D-ribofuranosyl)aniline 5'-phosphate + Diphosphate (R10339, EC 2.5.1.105). Catalysed by 7,8-dihydropterin-6-yl-methyl-4-(beta-D-ribofuranosyl)aminobenzene 5'-phosphate synthase: HRM2_10570, HRM2_28910, HRM2_43600, HRM2_43690.
Dihydrofolate <=> Folate. Dihydrofolate + NAD+ <=> Folate + NADH + H+ (R02235, EC 1.5.1.3). Catalysed by dihydrofolate reductase: folA.
Folate => Tetrahydrofolate. Tetrahydrofolate + 2 NAD+ <=> Folate + 2 NADH + 2 H+ (R00937, EC 1.5.1.3). Catalysed by dihydrofolate reductase: folA.
Tetrahydrofolate <=> THF-L-glutamate. ATP + Tetrahydrofolate + L-Glutamate <=> ADP + Orthophosphate + THF-L-glutamate (R00942, EC 6.3.2.17). Catalysed by dihydrofolate synthase / folylpolyglutamate synthase: folC.
Folate => Tetrahydrofolate. Tetrahydrofolate + 2 NADP+ <=> Folate + 2 NADPH + 2 H+ (R00940, EC 1.5.1.3). Catalysed by dihydrofolate reductase: folA.
Dihydrofolate <=> Folate. Dihydrofolate + NADP+ <=> Folate + NADPH + H+ (R02236, EC 1.5.1.3). Catalysed by dihydrofolate reductase: folA.
UDP-glucuronate <=> UDP-D-galacturonate (R01385, EC 5.1.3.6). Catalysed by UDP-glucuronate 4-epimerase: capD1 (HRM2_29750).
4-Amino-5-hydroxymethyl-2-methylpyrimidine => 4-Amino-2-methyl-5-(phosphooxymethyl)pyrimidine. ATP + 4-Amino-5-hydroxymethyl-2-methylpyrimidine <=> ADP + 4-Amino-2-methyl-5-(phosphooxymethyl)pyrimidine (R03471, EC 2.7.1.49). Catalysed by hydroxymethylpyrimidine/phosphomethylpyrimidine kinase: HRM2_04290.
5-(2-Hydroxyethyl)-4-methylthiazole => 4-Methyl-5-(2-phosphooxyethyl)thiazole. ATP + 5-(2-Hydroxyethyl)-4-methylthiazole <=> ADP + 4-Methyl-5-(2-phosphooxyethyl)thiazole (R04448, EC 2.7.1.50). Catalysed by hydroxyethylthiazole kinase: thiM (HRM2_38120).
Enzyme N6-(dihydrolipoyl)lysine <=> Enzyme N6-(lipoyl)lysine. Enzyme N6-(dihydrolipoyl)lysine + NAD+ <=> Enzyme N6-(lipoyl)lysine + NADH + H+ (R07618, EC 1.8.1.4). Catalysed by dihydrolipoyl dehydrogenase: HRM2_07280, lpdA (HRM2_25010), HRM2_43380.
Pyridoxal <=> Pyridoxal phosphate. ATP + Pyridoxal <=> ADP + Pyridoxal phosphate (R00174, EC 2.7.1.35). Catalysed by pyridoxine kinase: pdxK (HRM2_15500).
L-Methionine => S-Adenosyl-L-methionine. Orthophosphate + Diphosphate + S-Adenosyl-L-methionine <=> ATP + L-Methionine + H2O (R00177, EC 2.5.1.6). Catalysed by S-adenosylmethionine synthetase: metK (HRM2_23250).
Nicotinamide => Nicotinate. Nicotinamide + H2O <=> Nicotinate + Ammonia (R01268, EC 3.5.1.19). Catalysed by nicotinamidase/pyrazinamidase: pncA (HRM2_31960).
Nicotinate => Nicotinate D-ribonucleotide. Nicotinate D-ribonucleotide + Diphosphate + ADP + Orthophosphate <=> Nicotinate + 5-Phospho-alpha-D-ribose 1-diphosphate + ATP + H2O + H+ (R01724, EC 6.3.4.21). Catalysed by nicotinate phosphoribosyltransferase: pncB (HRM2_02990).
Cob(I)alamin => Cobamide coenzyme. ATP + Cob(I)alamin <=> Triphosphate + Cobamide coenzyme (R01492, EC 2.5.1.17). Catalysed by cob(I)alamin adenosyltransferase: cobO.
Pyridoxine <=> Pyridoxine phosphate. ATP + Pyridoxine <=> ADP + Pyridoxine phosphate (R01909, EC 2.7.1.35). Catalysed by pyridoxine kinase: pdxK.
L-Cysteine => [Enzyme]-S-sulfanylcysteine. [Enzyme]-cysteine + L-Cysteine <=> [Enzyme]-S-sulfanylcysteine + L-Alanine (R07460, EC 2.8.1.7). Catalysed by cysteine desulfurase: iscS1 (HRM2_34850), iscS2 (HRM2_41130).
Octanoic acid => [Lipoyl-carrier protein E2]-N6-octanoyl-L-lysine. ATP + Octanoic acid + Lipoyl-carrier protein E2 <=> [Lipoyl-carrier protein E2]-N6-octanoyl-L-lysine + AMP + Diphosphate (R12429, EC 6.3.1.20). Catalysed by lipoate---protein ligase: lplA (HRM2_47570).
7,8-Dihydrobiopterin => Tetrahydrobiopterin. Tetrahydrobiopterin + NADP+ <=> 7,8-Dihydrobiopterin + NADPH + H+ (R11765, EC 1.5.1.3). Catalysed by dihydrofolate reductase: folA.
THF-polyglutamate <=> THF-polyglutamate. ATP + THF-polyglutamate(n) + L-Glutamate <=> ADP + Orthophosphate + THF-polyglutamate(n+1) (R04241, EC 6.3.2.17). Catalysed by dihydrofolate synthase / folylpolyglutamate synthase: folC.

Other genes on the map
folK (HRM2_27520): FolK [K00950; EC 2.7.6.3]

Modules complete in this genome
Adenine ribonucleotide biosynthesis, IMP => ADP,ATP (M00049)
Pyrimidine ribonucleotide biosynthesis, UMP => UDP/UTP,CDP/CTP (M00052)
C1-unit interconversion, prokaryotes (M00140)
Coenzyme A biosynthesis, pantothenate => CoA (M00120)
Heme biosynthesis, archaea, siroheme => heme (M00847)
Lipoic acid biosynthesis, plants and bacteria, octanoyl-ACP => dihydrolipoyl-E2/H (M00881)
